44742.0 (lanl/friendlyNets): Valine, leucine and isoleucine degradation
Organism: Desulfovibrio fairfieldensis
3 reactions and 1 gene.
The model file names no subsystems; reactions are grouped by the subsystem or pathway that their identifiers have in BiGG, VMH, KEGG or MetaCyc, so a group may be only a fragment of its pathway.

1. L-Isoleucine:2-oxoglutarate aminotransferase (rxn01575_c0), EC 2.6.1.42
   L-Isoleucine + 2-Oxoglutarate ⇌ 3MOP + L-Glutamate  (cytosol)
   Genes: WP_062253335.1

2. L-Valine:2-oxoglutarate aminotransferase (rxn00903_c0), EC 2.6.1.42, 2.6.1.6
   L-Valine + 2-Oxoglutarate ⇌ L-Glutamate + 3-Methyl-2-oxobutanoate  (cytosol)
   Genes: WP_062253335.1

3. L-Leucine:2-oxoglutarate aminotransferase (rxn00806_c0), EC 2.6.1.42, 2.6.1.6, 2.6.1.67
   2-Oxoglutarate + L-Leucine ⇌ 4MOP + L-Glutamate  (cytosol)
   Genes: WP_062253335.1